One subsystem of KBase model GCF_000468615.2, a genome-scale metabolic model of Cellulophaga baltica 18: 5 reactions and 3 genes.
The model file names no subsystems; reactions are grouped by the subsystem or pathway that their identifiers have in BiGG, VMH, KEGG or MetaCyc, so a group may be only a fragment of its pathway.

- H2O + Bactoprenyl diphosphate => Phosphate + 2 H+ + Undecaprenylphosphate in the cytosol. Undecaprenyl-diphosphate phosphohydrolase (EC 3.6.1.27), encoded by M666_RS03055.
- Undecaprenylphosphate + UDPMurAc(oyl-L-Ala-D-gamma-Glu-L-Lys-D-Ala-D-Ala) <=> UMP + MurAc(oyl-L-Ala-D-gamma-Glu-L-Lys-D-Ala-D-Ala)-diphospho- undecaprenol in the cytosol. UDPMurAc(oyl-L-Ala-D-gamma-Glu-L-Lys-D-Ala-D-Ala):undecaprenyl-phosphate phospho-N-acetylmuramoyl-pentapeptide-transferase (EC 2.7.8.13), encoded by mraY [M666_RS08400].
- Undecaprenylphosphate + UDP-N-acetylmuramoyl-L-alanyl-D-glutamyl-6-carboxy-L-lysyl-D-alanyl- D-alanine <=> UMP + Undecaprenyl-diphospho-N-acetylmuramoyl-L-alanyl-D-glutamyl-meso-2-6-diaminopimeloyl-D-alanyl-D-alanine in the cytosol. UDP-N-acetylmuramoyl-L-alanyl-gamma-D-glutamyl-meso-2,6-diaminopimeloyl-D-alanyl-D-alanine:undecaprenyl-phosphate phospho-N-acetylmuramoyl-pentapeptide-transferase (EC 2.7.8.13), encoded by mraY [M666_RS08400].
- UDP-N-acetylglucosamine + Undecaprenyl-diphospho-N-acetylmuramoyl-L-alanyl-D-glutamyl-meso-2-6-diaminopimeloyl-D-alanyl-D-alanine <=> UDP + Undecaprenyl-diphospho-N-acetylmuramoyl--N-acetylglucosamine-L-ala-D-glu-meso-2-6-diaminopimeloyl-D-ala-D-ala in the cytosol. UDP-N-acetyl-D-glucosamine:undecaprenyl-diphospho-N-acetylmuramoyl-L-alanyl-gamma-D-glutamyl-meso-2,6-diaminopimeloyl-D-alanyl-D-alanine 4-beta-N-acetylglucosaminlytransferase (EC 2.4.1.227), encoded by murG [M666_RS08415].
- UDP-N-acetylglucosamine + MurAc(oyl-L-Ala-D-gamma-Glu-L-Lys-D-Ala-D-Ala)-diphospho- undecaprenol <=> UDP + Undecaprenyl-diphospho-N-acetylmuramoyl-(N-acetylglucosamine)-L-alanyl-gamma-D-glutamyl-L-lysyl-D-alanyl-D-alanine in the cytosol. UDP-N-acetyl-D-glucosamine:N-acetyl-alpha-D-muramyl(oyl-L-Ala-gamma-D-Glu-L-Lys-D-Ala-D-Ala)-diphosphoundecaprenol 4-beta-N-acetylglucosaminlytransferase (EC 2.4.1.227), encoded by murG [M666_RS08415].

Genes: murG, mraY, M666_RS03055

Subsystem: Peptidoglycan biosynthesis